Generated by homology with MetaCyc database (JunGeng/Microbiota-D3): spermidine biosynthesis II
Organism: Faecalibacterium prausnitzii
4 reactions and 4 genes.

1. aspartate kinase;aspartokinase, EC 2.7.2.4
   ATP + L-aspartate -> ADP + L-aspartyl-4-phosphate  (system)
   Genes: WP_005933835.1

2. aspartate semialdehyde dehydrogenase;aspartate-beta-semialdehyde dehydrogenase;aspartate-semialdehyde dehydrogenase, EC 1.2.1.11
   L-aspartate 4-semialdehyde + NADP+ + phosphate <-> L-aspartyl-4-phosphate + NADPH + H+  (system)
   Genes: WP_035394444.1

3. carboxyspermidine dehydrogenase, EC 1.5.1.43
   L-aspartate 4-semialdehyde + NADPH + H+ + putrescine -> carboxyspermidine + NADP+ + H2O  (system)
   Genes: WP_005932968.1

4. carboxyspermidine decarboxylase
   carboxyspermidine + H+ -> CO2 + spermidine  (system)
   Genes: WP_005932967.1
   Evidence: PMID 20534592

Genes: WP_005933835.1, WP_035394444.1, WP_005932968.1, WP_005932967.1